382_genome (pavan-kumar-s/community_modelling): L-alanine biosynthesis I
Organism: an organism or community that the file does not name
4 reactions and 2 genes.

reaction | equation | compartment | EC | gene rule | PMID
rxn00806_c0: L-Leucine:2-oxoglutarate aminotransferase | 2-Oxoglutarate + L-Leucine <=> L-Glutamate + 4MOP | cytosol | 2.6.1.42 | NODE_1_2511953_2512837 | -
rxn00903_c0: L-Valine:2-oxoglutarate aminotransferase | 2-Oxoglutarate + L-Valine <=> L-Glutamate + 3-Methyl-2-oxobutanoate | cytosol | 2.6.1.42 | NODE_1_2511953_2512837 | -
rxn01575_c0: L-Isoleucine:2-oxoglutarate aminotransferase | 2-Oxoglutarate + L-Isoleucine <=> L-Glutamate + 3MOP | cytosol | 2.6.1.42 | NODE_1_2511953_2512837 | -
rxn00904_c0: L-Valine:pyruvate aminotransferase | Pyruvate + L-Valine <=> L-Alanine + 3-Methyl-2-oxobutanoate | cytosol | 2.6.1.66 | NODE_1_2291029_2292279 | -

Genes: NODE_1_2511953_2512837, NODE_1_2291029_2292279